One subsystem of Path2Models BMID000000141484, a genome-scale metabolic model of Sulfolobus acidocaldarius (strain ATCC 33909 / DSM 639 / JCM 8929 / NBRC 15157 / NCIMB 11770): 35 reactions and 70 genes.
The model assigns no subsystems; reactions are grouped by the KEGG pathway of their KEGG reaction, so a group may be only a fragment of its pathway. Arrows are two-way because the pipeline did not curate directions.

reaction | equation | compartment | EC | gene rule | PMID
Acetyl-CoA:acetyl-CoA C-acetyltransferase | CoA + acetoacetyl-CoA(4-) ⇌ 2 acetyl-CoA(4-) | intracellular | 2.3.1.16, 2.3.1.9 | SACI_RS04600 [Saci_0963] or SACI_RS05310 [Saci_1114] or SACI_RS05345 [Saci_1121] or SACI_RS06510 [Saci_1361] or SACI_RS10680 [Saci_2209] or SACI_RS10790 [Saci_2232] or SACI_RS10795 [Saci_2233] or SACI_RS11070 [Saci_2288] | -
pyruvate:ferredoxin 2-oxidoreductase (CoA-acetylating) | H(+) + CO(2) + reduced ferredoxin + acetyl-CoA(4-) ⇌ CoA + oxidized ferredoxin + pyruvate | intracellular | 1.2.7.-, 1.2.7.1 | SACI_RS05190 [Saci_1088] or SACI_RS10880 [Saci_2250] or SACI_RS10885 [Saci_2251] or SACI_RS10890 [Saci_2252] or porB [Saci_2253] or SACI_RS00645 [Saci_0136] or SACI_RS01655 [Saci_0338] or MetaCyc_GH9J_2206_MONOMER or MetaCyc_GH9J_2207_MONOMER or MetaCyc_GH9J_2208_MONOMER or MetaCyc_GH9J_2209_MONOMER | -
ATP:pyruvate 2-O-phosphotransferase | pyruvate + ATP ⇌ H(+) + ADP + phosphoenolpyruvate | intracellular | 2.7.1.40 | pyk [Saci_1648] or ndk [Saci_0696] or ppsA [Saci_1417] or MetaCyc_GH9J_1619_MONOMER | -
GTP:oxaloacetate carboxy-lyase (adding GTP;phosphoenolpyruvate-forming) | H(+) + oxaloacetate + GTP ⇌ CO(2) + GDP(2-) + phosphoenolpyruvate | intracellular | 4.1.1.32 | SACI_RS05240 [Saci_1100] or ppcA [Saci_0059] or MetaCyc_GH9J_59_MONOMER or MetaCyc_GH9J_1081_MONOMER | -
ITP:oxaloacetate carboxy-lyase (adding ITP; phosphoenolpyruvate-forming) | H(+) + CO(2) + phosphoenolpyruvate + IDP ⇌ ITP(3-) + oxaloacetate | intracellular | 4.1.1.32, 4.1.1.49 | SACI_RS05240 [Saci_1100] or ppcA [Saci_0059] | -
(S)-malate:NAD+ oxidoreductase | H(+) + NADH(2-) + oxaloacetate ⇌ NAD(+) + (S)-malate | intracellular | 1.1.1.299, 1.1.1.37, 1.1.1.38 | SACI_RS01200 [Saci_0246] | -
(S)-malate hydro-lyase (fumarate-forming) | H2O + fumarate(2-) ⇌ (S)-malate | intracellular | 4.2.1.2 | SACI_RS00580 [Saci_0122] or MetaCyc_GH9J_122_MONOMER | -
(S)-malate:NAD+ oxidoreductase (decarboxylating) | NAD(+) + (S)-malate ⇌ NADH(2-) + CO(2) + pyruvate | intracellular | 1.1.1.38, 1.1.1.39, 1.1.1.40, 4.1.1.3 | SACI_RS10420 [Saci_2154] or MetaCyc_GH9J_244_MONOMER or MetaCyc_GH9J_2113_MONOMER | -
phosphate:oxaloacetate carboxy-lyase (adding phosphate;phosphoenolpyruvate-forming) | H(+) + oxaloacetate + phosphate ⇌ CO(2) + H2O + phosphoenolpyruvate | intracellular | 4.1.1.31 | ppcA [Saci_0059] or SACI_RS05240 [Saci_1100] | -
pyruvate:ubiquinone oxidoreductase | H2O + pyruvate + Ubiquinone ⇌ CO(2) + acetate + Ubiquinol | intracellular | 1.2.5.1 | SACI_RS09335 [Saci_1935] | -
Acetaldehyde:NAD+ oxidoreductase | H2O + acetaldehyde + NAD(+) ⇌ 2 H(+) + NADH(2-) + acetate | intracellular | 1.17.1.4, 1.2.1.18, 1.2.1.19, 1.2.1.21, 1.2.1.22, 1.2.1.24, 1.2.1.28, 1.2.1.3, 1.2.1.31, 1.2.1.32, 1.2.1.36, 1.2.1.39, 1.2.1.41, 1.2.1.46, 1.2.1.47, 1.2.1.48, 1.2.1.5, 1.2.1.69, 1.2.1.8, 1.5.1.12 | SACI_RS08120 [Saci_1700] or SACI_RS08920 [Saci_1857] or SACI_RS09350 [Saci_1938] or MetaCyc_GH9J_165_MONOMER or MetaCyc_GH9J_1080_MONOMER or MetaCyc_GH9J_1707_MONOMER or MetaCyc_GH9J_1905_MONOMER | -
ATP:acetate adenylyltransferase | H(+) + acetate + ATP ⇌ diphosphate(3-) + acetyl AMP | intracellular | 6.2.1.1 | SACI_RS00115 [Saci_0025] or acs [Saci_0306] or SACI_RS08485 [Saci_1774] or SACI_RS09970 [Saci_2062] or SACI_RS10805 [Saci_2235] or SACI_RS11120 [Saci_2298] | -
acetyl adenylate:CoA acetyltransferase | H(+) + AMP + acetyl-CoA(4-) ⇌ CoA + acetyl AMP | intracellular | 6.2.1.1 | SACI_RS00115 [Saci_0025] or acs [Saci_0306] or SACI_RS08485 [Saci_1774] or SACI_RS09970 [Saci_2062] or SACI_RS10805 [Saci_2235] or SACI_RS11120 [Saci_2298] | -
diphosphate:oxaloacetate carboxy-lyase (transphosphorylating;phosphoenolpyruvate-forming) | CO(2) + phosphoenolpyruvate + phosphate ⇌ diphosphate(3-) + oxaloacetate | intracellular | 4.1.1.38 | MetaCyc_GH9J_59_MONOMER | -
ATP:oxaloacetate carboxy-lyase (transphosphorylating;phosphoenolpyruvate-forming) | CO(2) + ADP + phosphoenolpyruvate ⇌ ATP + oxaloacetate | intracellular | 4.1.1.49 | ppcA [Saci_0059] or SACI_RS05240 [Saci_1100] or MetaCyc_GH9J_59_MONOMER | -
(S)-malate:NADP+ oxidoreductase | H(+) + oxaloacetate + NADPH ⇌ NADP(+) + (S)-malate | intracellular | 1.1.1.299, 1.1.1.82 | SACI_RS01200 [Saci_0246] or MetaCyc_GH9J_244_MONOMER | -
acetyl-CoA:glyoxylate C-acetyltransferase (thioester-hydrolysing, carboxymethyl-forming) | H2O + acetyl-CoA(4-) + glyoxylate ⇌ H(+) + CoA + (S)-malate | intracellular | 2.3.3.9, 4.1.3.2 | SACI_RS10585 [Saci_2190] or MetaCyc_GH9J_2146_MONOMER | -
(S)-Malate:NADP+ oxidoreductase(oxaloacetate-decarboxylating) | CO(2) + pyruvate + NADPH ⇌ NADP(+) + (S)-malate | intracellular | 1.1.1.38, 1.1.1.39, 1.1.1.40, 4.1.1.3 | MetaCyc_GH9J_244_MONOMER | -
Acetaldehyde:NADP+ oxidoreductase | H2O + NADP(+) + acetaldehyde ⇌ 2 H(+) + acetate + NADPH | intracellular | 1.2.1.3, 1.2.1.4, 1.2.1.5 | SACI_RS08120 [Saci_1700] or SACI_RS08920 [Saci_1857] or SACI_RS09350 [Saci_1938] | -
Acetyl phosphate phosphohydrolase | H2O + acetyl phosphate(2-) ⇌ H(+) + acetate + phosphate | intracellular | 3.6.1.7 | SACI_RS06795 [Saci_1420] | -
Acetate:CoA ligase (ADP-forming) | CoA + acetate + ATP ⇌ acetyl-CoA(4-) + ADP + phosphate | intracellular | 6.2.1.13 | SACI_RS00115 [Saci_0025] or acs [Saci_0306] or SACI_RS08485 [Saci_1774] or SACI_RS09970 [Saci_2062] or SACI_RS10805 [Saci_2235] or SACI_RS11120 [Saci_2298] | -
acetyl-CoA:3-methyl-2-oxobutanoate C-acetyltransferase (thioester-hydrolysing, carboxymethyl-forming) | H2O + acetyl-CoA(4-) + 3-methyl-2-oxobutanoate ⇌ H(+) + CoA + (2S)-2-isopropylmalate(2-) | intracellular | 2.3.3.13, 4.1.3.12 | SACI_RS04490 [Saci_0940] or lysS [Saci_1304] or cimA [Saci_2325] or MetaCyc_GH9J_925_MONOMER or MetaCyc_GH9J_1282_MONOMER | -
Acetyl-CoA:carbon-dioxide ligase (ADP-forming) | H(+) + malonyl-CoA(5-) + ADP + phosphate ⇌ acetyl-CoA(4-) + ATP + bicarbonate | intracellular | 6.4.1.2 | SACI_RS01265 [Saci_0260] or SACI_RS01270 [Saci_0261] or SACI_RS01275 [Saci_0262] | -
Pyruvate:carbon-dioxide ligase (ADP-forming) | pyruvate + ATP + bicarbonate ⇌ H(+) + oxaloacetate + ADP + phosphate | intracellular | 6.4.1.1 | MetaCyc_GH9J_258_MONOMER | -
Acetyl-CoA:formate C-acetyltransferase | CoA + pyruvate ⇌ acetyl-CoA(4-) + formate | intracellular | 1.97.1.4, 2.3.1.54 | SACI_RS00645 [Saci_0136] or SACI_RS01655 [Saci_0338] or SACI_RS05190 [Saci_1088] or SACI_RS10880 [Saci_2250] or SACI_RS10885 [Saci_2251] or SACI_RS10890 [Saci_2252] or porB [Saci_2253] | -
acetyl-CoA:enzyme N6-(dihydrolipoyl)lysine S-acetyltransferase | dihydrolipoylprotein + acetyl-CoA(4-) ⇌ CoA + [Dihydrolipoyllysine-residue acetyltransferase] S-acetyldihydrolipoyllysine | intracellular | 2.3.1.12 | SACI_RS00645 [Saci_0136] or SACI_RS01655 [Saci_0338] or SACI_RS05190 [Saci_1088] or SACI_RS10880 [Saci_2250] or SACI_RS10885 [Saci_2251] or SACI_RS10890 [Saci_2252] or porB [Saci_2253] | -
R03270 | H(+) + [Dihydrolipoyllysine-residue acetyltransferase] S-acetyldihydrolipoyllysine + Thiamine diphosphate ⇌ 2-Hydroxyethyl-ThPP + Enzyme N6-(lipoyl)lysine | intracellular | 1.2.4.1 | SACI_RS00645 [Saci_0136] or SACI_RS01655 [Saci_0338] or SACI_RS05190 [Saci_1088] or SACI_RS10880 [Saci_2250] or SACI_RS10885 [Saci_2251] or SACI_RS10890 [Saci_2252] or porB [Saci_2253] | -
pyruvate:thiamin diphosphate acetaldehydetransferase (decarboxylating) | H(+) + H(+) + pyruvate + Thiamine diphosphate ⇌ CO(2) + 2-Hydroxyethyl-ThPP | intracellular | 1.2.4.1, 2.2.1.6, 4.1.1.1 | SACI_RS05420 [Saci_1137] or SACI_RS07440 [Saci_1561] or SACI_RS00645 [Saci_0136] or SACI_RS01655 [Saci_0338] or SACI_RS05190 [Saci_1088] or SACI_RS10880 [Saci_2250] or SACI_RS10885 [Saci_2251] or SACI_RS10890 [Saci_2252] or porB [Saci_2253] or MetaCyc_GH9J_1902_MONOMER | -
enzyme N6-(dihydrolipoyl)lysine:NAD+ oxidoreductase | H(+) + NADH(2-) + Enzyme N6-(lipoyl)lysine ⇌ dihydrolipoylprotein + NAD(+) | intracellular | 1.8.1.4 | SACI_RS00645 [Saci_0136] or SACI_RS01655 [Saci_0338] or SACI_RS01005 [Saci_0208] or SACI_RS01010 [Saci_0209] or SACI_RS11160 [Saci_2306] or SACI_RS11165 [Saci_2307] or SACI_RS05190 [Saci_1088] or SACI_RS10880 [Saci_2250] or SACI_RS10885 [Saci_2251] or SACI_RS10890 [Saci_2252] or porB [Saci_2253] | -
(S)-Lactate:NAD+ oxidoreductase | H(+) + NADH(2-) + pyruvate ⇌ (S)-lactate + NAD(+) | intracellular | 1.1.1.27 | MetaCyc_GH9J_244_MONOMER | -
(R)-Lactaldehyde:NAD+ 2-oxidoreductase | H2O + NAD(+) + (R)-lactaldehyde ⇌ 2 H(+) + NADH(2-) + (R)-lactate | intracellular | 1.2.1.21, 1.2.1.23 | - | -
acetaldehyde:NAD+ oxidoreductase (CoA-acetylating) | H(+) + NADH(2-) + acetyl-CoA(4-) ⇌ CoA + acetaldehyde + NAD(+) | intracellular | 1.2.1.10 | MetaCyc_GH9J_165_MONOMER or MetaCyc_GH9J_1080_MONOMER or MetaCyc_GH9J_1707_MONOMER or MetaCyc_GH9J_1905_MONOMER | -
ATP:pyruvate,water phosphotransferase | H2O + pyruvate + ATP ⇌ 2 H(+) + AMP + phosphoenolpyruvate + phosphate | intracellular | 2.7.9.2 | ppsA [Saci_1417] or pyk [Saci_1648] or MetaCyc_GH9J_1395_MONOMER | -
NTP:pyruvate O2-phosphotransferase | pyruvate + ribonucleoside triphosphate ⇌ ribonucleoside diphosphate + phosphoenolpyruvate | intracellular | 2.7.1.40 | pyk [Saci_1648] or ppsA [Saci_1417] | -
Succinate:ubiquinone oxidoreductase | succinate(2-) + Ubiquinone ⇌ Ubiquinol + fumarate(2-) | intracellular | 1.3.5.1 | SACI_RS11825 [Saci_0980] or SACI_RS11830 [Saci_0981] or SACI_RS04690 [Saci_0982] | -

Genes: SACI_RS08120, SACI_RS08920, SACI_RS09350, MetaCyc_GH9J_165_MONOMER, MetaCyc_GH9J_1080_MONOMER, MetaCyc_GH9J_1707_MONOMER, MetaCyc_GH9J_1905_MONOMER, pyk, ndk, ppsA, MetaCyc_GH9J_1619_MONOMER, SACI_RS00645, SACI_RS01655, SACI_RS01005, SACI_RS01010, SACI_RS11160, SACI_RS11165, SACI_RS05190, SACI_RS10880, SACI_RS10885, SACI_RS10890, porB, SACI_RS05240, ppcA, MetaCyc_GH9J_59_MONOMER, MetaCyc_GH9J_1081_MONOMER, MetaCyc_GH9J_2206_MONOMER, MetaCyc_GH9J_2207_MONOMER, MetaCyc_GH9J_2208_MONOMER, MetaCyc_GH9J_2209_MONOMER, SACI_RS00580, MetaCyc_GH9J_122_MONOMER, SACI_RS01200, SACI_RS04600, SACI_RS05310, SACI_RS05345, SACI_RS06510, SACI_RS10680, SACI_RS10790, SACI_RS10795, SACI_RS11070, SACI_RS04490, lysS, cimA, MetaCyc_GH9J_925_MONOMER, MetaCyc_GH9J_1282_MONOMER, MetaCyc_GH9J_1395_MONOMER, SACI_RS10420, MetaCyc_GH9J_244_MONOMER, MetaCyc_GH9J_2113_MONOMER, SACI_RS10585, MetaCyc_GH9J_2146_MONOMER, SACI_RS09335, SACI_RS00115, acs, SACI_RS08485, SACI_RS09970, SACI_RS10805, SACI_RS11120, SACI_RS06795, SACI_RS01265, SACI_RS01270, SACI_RS01275, SACI_RS05420, SACI_RS07440, MetaCyc_GH9J_1902_MONOMER, SACI_RS11825, SACI_RS11830, SACI_RS04690, MetaCyc_GH9J_258_MONOMER

Subsystem: Pyruvate metabolism